Path2Models BMID000000141772: Fatty acid degradation
Organism: Escherichia coli O45:K1 (strain S88 / ExPEC)
33 reactions and 18 genes.
The model assigns no subsystems; reactions are grouped by the KEGG pathway of their KEGG reaction, so a group may be only a fragment of its pathway. Arrows are two-way because the pipeline did not curate directions.

reaction | equation | compartment | EC | gene rule | PMID
MNXR54966_i: Palmitoyl-CoA:oxygen 2-oxidoreductase | H(+) + palmitoyl-CoA + FAD <=> H(+) + FADH2 + (E)-hexadec-2-enoyl-CoA | intracellular | 1.3.3.6, 1.3.8.7, 1.3.8.8, 1.3.8.9, 1.3.99.-, 1.3.99.13, 1.3.99.3 | ECS88_0258 | -
MNXR1871_i: (S)-3-Hydroxyhexadecanoyl-CoA hydro-lyase | H2O + (E)-hexadec-2-enoyl-CoA <=> (S)-3-hydroxypalmitoyl-CoA | intracellular | 4.2.1.17, 4.2.1.74 | ECS88_2488 or ECS88_4294 | -
MNXR2906_i: (S)-3-Hydroxyhexadecanoyl-CoA:NAD+ oxidoreductase | H(+) + NADH(2-) + 3-oxopalmitoyl-CoA(4-) <=> NAD(+) + (S)-3-hydroxypalmitoyl-CoA | intracellular | 1.1.1.211, 1.1.1.35 | ECS88_2488 or ECS88_4294 | -
MNXR2899_i: (S)-3-Hydroxybutanoyl-CoA:NAD+ oxidoreductase | H(+) + NADH(2-) + acetoacetyl-CoA(4-) <=> (S)-3-hydroxybutanoyl-CoA(4-) + NAD(+) | intracellular | 1.1.1.157, 1.1.1.211, 1.1.1.35 | ECS88_2488 or ECS88_4294 | -
MNXR1863_i: (S)-3-Hydroxybutanoyl-CoA hydro-lyase | H2O + crotonoyl-CoA(4-) <=> (S)-3-hydroxybutanoyl-CoA(4-) | intracellular | 4.2.1.-, 4.2.1.116, 4.2.1.17, 4.2.1.55 | ECS88_2488 or ECS88_4294 | -
MNXR6494_i: (S)-3-Hydroxybutanoyl-CoA 3-epimerase | (R)-3-hydroxybutanoyl-CoA(4-) <=> (S)-3-hydroxybutanoyl-CoA(4-) | intracellular | 5.1.2.3 | ECS88_2488 or ECS88_4294 | -
MNXR2901_i: (S)-hydroxyhexanoyl-CoA:NAD+ oxidoreductase | H(+) + NADH(2-) + 3-oxohexanoyl-CoA <=> (S)-3-hydroxyhexanoyl-CoA + NAD(+) | intracellular | 1.1.1.211, 1.1.1.35 | ECS88_2488 or ECS88_4294 | -
MNXR1866_i: (S)-Hydroxyhexanoyl-CoA hydro-lyase | H2O + trans-hex-2-enoyl-CoA <=> (S)-3-hydroxyhexanoyl-CoA | intracellular | 4.2.1.-, 4.2.1.17, 4.2.1.74 | ECS88_2488 or ECS88_4294 | -
MNXR2902_i: (S)-hydroxyoctanoyl-CoA:NAD+ oxidoreductase | H(+) + NADH(2-) + 3-oxooctanoyl-CoA <=> (S)-3-hydroxyoctanoyl-CoA + NAD(+) | intracellular | 1.1.1.211, 1.1.1.35 | ECS88_2488 or ECS88_4294 | -
MNXR1867_i: (S)-Hydroxyoctanoyl-CoA hydro-lyase | H2O + trans-oct-2-enoyl-CoA <=> (S)-3-hydroxyoctanoyl-CoA | intracellular | 4.2.1.17, 4.2.1.74 | ECS88_2488 or ECS88_4294 | -
MNXR2903_i: (S)-hydroxydecanoyl-CoA:NAD+ oxidoreductase | H(+) + NADH(2-) + 3-oxodecanoyl-CoA <=> (S)-3-hydroxydecanoyl-CoA + NAD(+) | intracellular | 1.1.1.211, 1.1.1.35 | ECS88_2488 or ECS88_4294 | -
MNXR1868_i: (S)-Hydroxydecanoyl-CoA hydro-lyase | H2O + trans-dec-2-enoyl-CoA <=> (S)-3-hydroxydecanoyl-CoA | intracellular | 4.2.1.17, 4.2.1.74 | ECS88_2488 or ECS88_4294 | -
MNXR2904_i: (S)-3-hydroxydodecanoyl-CoA:NAD+ oxidoreductase | H(+) + NADH(2-) + 3-oxolauroyl-CoA <=> (S)-3-hydroxylauroyl-CoA + NAD(+) | intracellular | 1.1.1.211, 1.1.1.35 | ECS88_2488 or ECS88_4294 | -
MNXR1869_i: (S)-3-Hydroxydodecanoyl-CoA hydro-lyase | H2O + trans-dodec-2-enoyl-CoA(4-) <=> (S)-3-hydroxylauroyl-CoA | intracellular | 4.2.1.17, 4.2.1.74 | ECS88_2488 or ECS88_4294 | -
MNXR5765_i: primary_alcohol:NAD+ oxidoreductase | H(+) + NADH(2-) + aldehyde <=> NAD(+) + a primary alcohol | intracellular | 1.1.1.1, 1.1.1.71 | ECS88_0356 or ECS88_1308 or ECS88_1572 or ECS88_4006 or MetaCyc_GJWP_351_MONOMER or MetaCyc_GJWP_710_MONOMER or MetaCyc_GJWP_1574_MONOMER or MetaCyc_GJWP_3992_MONOMER or MetaCyc_GJWP_4648_MONOMER | -
MNXR2905_i: (S)-3-Hydroxytetradecanoyl-CoA:NAD+ oxidoreductase | H(+) + NADH(2-) + 3-oxotetradecanoyl-CoA <=> (S)-3-hydroxytetradecanoyl-CoA + NAD(+) | intracellular | 1.1.1.211, 1.1.1.35 | ECS88_2488 or ECS88_4294 | -
MNXR1870_i: (S)-3-Hydroxytetradecanoyl-CoA hydro-lyase | H2O + trans-tetradec-2-enoyl-CoA <=> (S)-3-hydroxytetradecanoyl-CoA | intracellular | 4.2.1.17, 4.2.1.74 | ECS88_2488 or ECS88_4294 | -
MNXR54963_i: Decanoyl-CoA:(acceptor) 2,3-oxidoreductase | H(+) + FADH2 + trans-dec-2-enoyl-CoA <=> H(+) + decanoyl-CoA + FAD | intracellular | 1.3.3.6, 1.3.8.7, 1.3.8.8, 1.3.99.-, 1.3.99.13, 1.3.99.3 | ECS88_0258 | -
MNXR346_i: Decanoyl-CoA:acetyl-CoA C-acyltransferase | CoA + 3-oxolauroyl-CoA <=> acetyl-CoA(4-) + decanoyl-CoA | intracellular | 2.3.1.155, 2.3.1.16, 2.3.1.9 | ECS88_2489 or ECS88_4293 | -
MNXR343_i: butanoyl-CoA:acetyl-CoA C-butanoyltransferase | CoA + 3-oxohexanoyl-CoA <=> acetyl-CoA(4-) + butanoyl-CoA | intracellular | 2.3.1.155, 2.3.1.16, 2.3.1.9 | ECS88_2373 or ECS88_3141 or ECS88_2489 or ECS88_4293 | -
MNXR344_i: Hexanoyl-CoA:acetyl-CoA C-acyltransferase | CoA + 3-oxooctanoyl-CoA <=> acetyl-CoA(4-) + hexanoyl-CoA | intracellular | 2.3.1.155, 2.3.1.16, 2.3.1.9 | ECS88_2489 or ECS88_4293 | -
MNXR345_i: Octanoyl-CoA:acetyl-CoA C-acyltransferase | CoA + 3-oxodecanoyl-CoA <=> acetyl-CoA(4-) + octanoyl-CoA(4-) | intracellular | 2.3.1.155, 2.3.1.16, 2.3.1.9 | ECS88_2489 or ECS88_4293 | -
MNXR347_i: Lauroyl-CoA:acetyl-CoA C-acyltransferase | CoA + 3-oxotetradecanoyl-CoA <=> acetyl-CoA(4-) + lauroyl-CoA(4-) | intracellular | 2.3.1.155, 2.3.1.16, 2.3.1.9 | ECS88_2489 or ECS88_4293 | -
MNXR348_i: myristoyl-CoA:acetylCoA C-myristoyltransferase | CoA + 3-oxopalmitoyl-CoA(4-) <=> acetyl-CoA(4-) + myristoyl-CoA(4-) | intracellular | 2.3.1.155, 2.3.1.16, 2.3.1.9 | ECS88_2489 or ECS88_4293 | -
MNXR341_i: Acetyl-CoA:acetyl-CoA C-acetyltransferase | CoA + acetoacetyl-CoA(4-) <=> 2 acetyl-CoA(4-) | intracellular | 2.3.1.16, 2.3.1.9 | ECS88_2373 or ECS88_3141 | -
MNXR54965_i: Tetradecanoyl-CoA:(acceptor) 2,3-oxidoreductase | H(+) + myristoyl-CoA(4-) + FAD <=> H(+) + FADH2 + trans-tetradec-2-enoyl-CoA | intracellular | 1.3.3.6, 1.3.8.7, 1.3.8.8, 1.3.8.9, 1.3.99.-, 1.3.99.13, 1.3.99.3 | ECS88_0258 | -
MNXR54964_i: Lauroyl-CoA:(acceptor) 2,3-oxidoreductase | H(+) + lauroyl-CoA(4-) + FAD <=> H(+) + FADH2 + trans-dodec-2-enoyl-CoA(4-) | intracellular | 1.3.3.6, 1.3.8.7, 1.3.8.8, 1.3.99.-, 1.3.99.13, 1.3.99.3 | ECS88_0258 | -
MNXR54962_i: Octanoyl-CoA:oxygen 2-oxidoreductase | H(+) + octanoyl-CoA(4-) + FAD <=> H(+) + FADH2 + trans-oct-2-enoyl-CoA | intracellular | 1.3.3.6, 1.3.8.7, 1.3.8.8, 1.3.99.-, 1.3.99.13, 1.3.99.3 | ECS88_0258 | -
MNXR54961_i: Hexanoyl-CoA:(acceptor) 2,3-oxidoreductase | H(+) + FADH2 + trans-hex-2-enoyl-CoA <=> H(+) + hexanoyl-CoA + FAD | intracellular | 1.3.3.6, 1.3.8.1, 1.3.8.7, 1.3.8.8, 1.3.99.-, 1.3.99.13, 1.3.99.2, 1.3.99.3 | ECS88_0258 | -
MNXR54960_i: Butanoyl-CoA:oxygen 2-oxidoreductase | H(+) + crotonoyl-CoA(4-) + FADH2 <=> H(+) + butanoyl-CoA + FAD | intracellular | 1.3.3.6, 1.3.8.1, 1.3.8.7, 1.3.99.-, 1.3.99.2, 1.3.99.3 | ECS88_0258 | -
MNXR59248_i: Long-chain-fatty-acid:[acyl-carrier-protein] ligase (AMP-forming) | ATP + oleate + holo-[acyl-carrier protein] <=> diphosphate(3-) + AMP + acyl-[acyl-carrier protein] | intracellular | 6.2.1.20 | ECS88_3131 | -
MNXR2003_i: Palmitate:CoA ligase (AMP-forming) | diphosphate(3-) + AMP + palmitoyl-CoA <=> palmitate + CoA + ATP | intracellular | 6.2.1.12, 6.2.1.3 | ECS88_1857 | -
MNXR41664_i: cis,cis-3,6-Dodecadienoyl-CoA delta3-cis-delta2-trans-isomerase | trans,cis-Lauro-2,6-dienoyl-CoA <=> cis,cis-3,6-Dodecadienoyl-CoA | intracellular | 5.3.3.8 | ECS88_2488 or ECS88_4294 | -

Genes: ECS88_0258, ECS88_2488, ECS88_4294, ECS88_3131, ECS88_2373, ECS88_3141, ECS88_2489, ECS88_4293, ECS88_0356, ECS88_1308, ECS88_1572, ECS88_4006, MetaCyc_GJWP_351_MONOMER, MetaCyc_GJWP_710_MONOMER, MetaCyc_GJWP_1574_MONOMER, MetaCyc_GJWP_3992_MONOMER, MetaCyc_GJWP_4648_MONOMER, ECS88_1857